# Cardiolipin Biosynthesis CL(a-13:0/i-21:0/i-15:0/a-21:0) (SMP0048320, PW049226)

Organism: Homo sapiens
Category: Metabolite Pathway / Disease

## Description
Cardiolipin (CL) is an important component of the inner mitochondrial membrane where it constitutes about 20% of the total lipid composition. It is essential for the optimal function of numerous enzymes that are involved in mitochondrial energy metabolism. (Wikipedia) Cardiolipin biosynthesis occurs mainly in the mitochondria, but there also exists an alternative synthesis route for CDP-diacylglycerol that takes place in the endoplasmic reticulum. This second route may supplement this pathway. All membrane-localized enzymes are coloured dark green in the image. First, dihydroxyacetone phosphate (or glycerone phosphate) from glycolysis is used by the cytosolic enzyme glycerol-3-phosphate dehydrogenase [NAD(+)] to synthesize sn-glycerol 3-phosphate. Second, the mitochondrial outer membrane enzyme glycerol-3-phosphate acyltransferase esterifies an acyl-group to the sn-1 position of sn-glycerol 3-phosphate to form 1-acyl-sn-glycerol 3-phosphate (lysophosphatidic acid or LPA). Third, the enzyme 1-acyl-sn-glycerol-3-phosphate acyltransferase converts LPA into phosphatidic acid (PA or 1,2-diacyl-sn-glycerol 3-phosphate) by esterifying an acyl-group to the sn-2 position of the glycerol backbone. PA is then transferred to the inner mitochondrial membrane to continue cardiolipin synthesis. Fourth, magnesium-dependent phosphatidate cytidylyltransferase catalyzes the conversion of PA into CDP-diacylglycerol. Fifth, CDP-diacylglycerol--glycerol-3-phosphate 3-phosphatidyltransferase synthesizes phosphatidylglycerophosphate (PGP). Sixth, phosphatidylglycerophosphatase and protein-tyrosine phosphatase dephosphorylates PGP to form phosphatidylglycerol (PG). Last, cardiolipin synthase catalyzes the synthesis of cardiolipin by transferring a phosphatidyl group from a second CDP-diacylglycerol to PG. It requires a divalent metal cation cofactor. Newly synthesized cardiolipins undergo remodeling, a process carried out by the enzyme tafazzin. A mutated tafazzin gene disrupts this post-synthetic remodeling and causes Barth syndrome (BTHS), an X-linked human disease (PMID: 16973164). BTHS patients seem to lack acyl specificity and consequently, many potential cardiolipin species can exist (PMID: 16226238).

## Proteins
Phosphatidate cytidylyltransferase 2 (CDS2, O95674); Cardiolipin synthase (CRLS1, Q9UJA2); CDP-diacylglycerol--glycerol-3-phosphate 3-phosphatidyltransferase, mitochondrial (PGS1, Q32NB8); Glycerol-3-phosphate acyltransferase 1, mitochondrial (GPAM, Q9HCL2); Glycerol-3-phosphate dehydrogenase [NAD(+)], cytoplasmic (GPD1, P21695); Phosphatidylglycerophosphatase and protein-tyrosine phosphatase 1 (PTPMT1, Q8WUK0); 1-acyl-sn-glycerol-3-phosphate acyltransferase epsilon (AGPAT5, Q9NUQ2)

## Metabolites
Anteisotridecanoyl-CoA; CDP-DG(a-13:0/i-21:0); CDP-DG(i-15:0/a-21:0); CL(a-13:0/i-21:0/i-15:0/a-21:0); Coenzyme A; Cytidine monophosphate; Cytidine triphosphate; Dihydroxyacetone phosphate; Glycerol 3-phosphate; Hydrogen Ion; Isoheneicosanoyl-CoA; LPA(a-13:0/0:0); NAD; NADH; PA(a-13:0/i-21:0); PG(a-13:0/i-21:0); PGP(a-13:0/i-21:0); Phosphate; Pyrophosphate; Water

## Reactions
1. NADH + Dihydroxyacetone phosphate + Hydrogen Ion => NAD + Glycerol 3-phosphate; catalysed by Glycerol-3-phosphate dehydrogenase [NAD(+)], cytoplasmic (GPD1)
2. Anteisotridecanoyl-CoA + Glycerol 3-phosphate => Coenzyme A + LPA(a-13:0/0:0); catalysed by Glycerol-3-phosphate acyltransferase 1, mitochondrial (GPAM)
3. Isoheneicosanoyl-CoA + LPA(a-13:0/0:0) => Coenzyme A + PA(a-13:0/i-21:0); catalysed by 1-acyl-sn-glycerol-3-phosphate acyltransferase epsilon (AGPAT5)
4. Cytidine triphosphate + PA(a-13:0/i-21:0) => CDP-DG(a-13:0/i-21:0) + Pyrophosphate; catalysed by Phosphatidate cytidylyltransferase 2 (CDS2); EC 2.7.7.41
5. CDP-DG(a-13:0/i-21:0) + Glycerol 3-phosphate => Cytidine monophosphate + PGP(a-13:0/i-21:0); catalysed by CDP-diacylglycerol--glycerol-3-phosphate 3-phosphatidyltransferase, mitochondrial (PGS1); EC 2.7.8.5
6. PGP(a-13:0/i-21:0) + Water => PG(a-13:0/i-21:0) + Phosphate; catalysed by Phosphatidylglycerophosphatase and protein-tyrosine phosphatase 1 (PTPMT1)
7. PG(a-13:0/i-21:0) + CDP-DG(i-15:0/a-21:0) => Cytidine monophosphate + CL(a-13:0/i-21:0/i-15:0/a-21:0); catalysed by Cardiolipin synthase (CRLS1)

## Linked pathways
Glycolysis via Dihydroxyacetone phosphate

## References
PMID 16678169, PMID 21173190, PMID 22409430, PMID 18238778, PMID 16460752, PMID 24549054, PMID 7772607, PMID 14702039, PMID 17974005